Terpenoid backbone biosynthesis in an organism or community that the file does not name
Subsystem of Model Exported from COBRA Toolbox (ssbio/Treponema_pallidum_Nichols), a genome-scale metabolic model of an organism or community that the file does not name. It holds 16 reactions and 7 genes.
The model file names no subsystems; reactions are grouped by the subsystem or pathway that their identifiers have in BiGG, VMH, KEGG or MetaCyc, so a group may be only a fragment of its pathway.

reaction | equation | compartment | EC | gene rule | PMID
trans,trans-Farnesyl-diphosphate:isopentenyl-diphosphate farnesyltranstransferase | Isopentenyldiphosphate + Farnesyldiphosphate => PPi + H+ + Geranylgeranyl diphosphate | cytosol | 2.5.1.29 | TPANIC_RS03390 | -
1-Deoxy-D-xylulose-5-phosphate isomeroreductase | NADP + 2-C-methyl-D-erythritol4-phosphate => H+ + NADPH + 1-deoxy-D-xylulose5-phosphate | cytosol | 1.1.1.267 | TPANIC_RS02965 | -
1-Deoxy-D-xylulose-5-phosphate isomeroreductase | H+ + NADPH + 1-deoxy-D-xylulose5-phosphate => NADP + 2-C-methyl-D-erythritol4-phosphate | cytosol | 1.1.1.267 | TPANIC_RS02965 | -
CTP: 2-C-Methyl-D-erythritol 4-phosphate cytidylyltransferase | CTP + 2-C-methyl-D-erythritol4-phosphate => PPi + 4--cytidine5-diphospho-2-C-methyl-D-erythritol | cytosol | 2.7.7.60 | TPANIC_RS02505 | -
ATP:4-(Cytidine 5'-diphospho)-2-C-methyl-D-erythritol 2-phosphotransferase | ATP + 4--cytidine5-diphospho-2-C-methyl-D-erythritol => H+ + ADP + 2-phospho-4--cytidine5-diphospho-2-C-methyl-D-erythritol | cytosol | 2.7.1.148 | TPANIC_RS01815 | -
2-Phospho-4-(cytidine 5'-diphospho)-2-C-methyl-D-erythritol CMP-lyase (cyclizing) | 2-phospho-4--cytidine5-diphospho-2-C-methyl-D-erythritol => CMP + 2-C-methyl-D-erythritol2-4-cyclodiphosphate | cytosol | 4.6.1.12 | TPANIC_RS02505 | -
(E)-4-hydroxy-3-methylbut-2-en-1-yl-diphosphate:oxidized ferredoxinoxidoreductase (hydrating) | 2 H+ + 2 Reducedferredoxin + 2-C-methyl-D-erythritol2-4-cyclodiphosphate => H2O + 2 Oxidizedferredoxin + 1-Hydroxy-2-methyl-2-butenyl 4-diphosphate | cytosol | 1.17.7.1 | TPANIC_RS02175 | -
1-hydroxy-2-methyl-2-(E)-butenyl 4-diphosphate reductase (dmpp) | H+ + NADH + 1-Hydroxy-2-methyl-2-butenyl 4-diphosphate => H2O + NAD + DMAPP | cytosol | 1.17.1.2 | TPANIC_RS02685 | -
Dimethylallyl-diphosphate:isopentenyl-diphosphate | Isopentenyldiphosphate + DMAPP => PPi + H+ + Geranyldiphosphate | cytosol | 2.5.1.1 | - | -
Geranyl-diphosphate:isopentenyl-diphosphate geranyltrans-transferase | Isopentenyldiphosphate + Geranyldiphosphate => PPi + H+ + Farnesyldiphosphate | cytosol | 2.5.1.10 | - | -
(2E,6E)-farnesyl-diphosphate:isopentenyl-diphosphate farnesyltranstransferase (adding 4 isopentenyl units) | 4 Isopentenyldiphosphate + Farnesyldiphosphate => 4 PPi + 4 H+ + all-trans-Heptaprenyl diphosphate | cytosol | 2.5.1.30 | TPANIC_RS01705 | -
isopentenyl-diphosphate:NAD(P)+ oxidoreductase | H+ + NADPH + 1-Hydroxy-2-methyl-2-butenyl 4-diphosphate => H2O + Isopentenyldiphosphate + NADP | cytosol | 1.17.1.2 | TPANIC_RS02685 | -
PPTT | Isopentenyldiphosphate + pendp => PPi + H+ + all-trans-Hexaprenyl diphosphate | cytosol | 2.5.1.-, 2.5.1.33 | TPANIC_RS01705 | -
(2E,6E)-farnesyl-diphosphate:isopentenyl-diphosphate cistransferase (adding 8 isopentenyl units) | 7 Isopentenyldiphosphate + trans,trans,cis-Geranylgeranyl diphosphate => 7 PPi + 7 H+ + Bactoprenyl diphosphate | cytosol | 2.5.1.31 | - | -
(E)-4-hydroxy-3-methylbut-2-en-1-yl-diphosphate:oxidized ferredoxinoxidoreductase (hydrating) | H2O + 2 Oxidizedferredoxin + 1-Hydroxy-2-methyl-2-butenyl 4-diphosphate => 2 H+ + 2 Reducedferredoxin + 2-C-methyl-D-erythritol2-4-cyclodiphosphate | cytosol | 1.17.7.1 | TPANIC_RS02175 | -
2-Phospho-4-(cytidine 5'-diphospho)-2-C-methyl-D-erythritol CMP-lyase (cyclizing) | CMP + 2-C-methyl-D-erythritol2-4-cyclodiphosphate => 2-phospho-4--cytidine5-diphospho-2-C-methyl-D-erythritol | cytosol | 4.6.1.12 | TPANIC_RS02505 | -

Genes: TPANIC_RS03390, TPANIC_RS02965, TPANIC_RS02505, TPANIC_RS01815, TPANIC_RS02685, TPANIC_RS01705, TPANIC_RS02175